Propanoate metabolism in an organism or community that the file does not name
Subsystem of gapfilled (petemeng/metagenomics-best-practices), a genome-scale metabolic model of an organism or community that the file does not name. It holds 3 reactions and 1 gene.
The model file names no subsystems; reactions are grouped by the subsystem or pathway that their identifiers have in BiGG, VMH, KEGG or MetaCyc, so a group may be only a fragment of its pathway.

1. Acetyl-CoA synthase (propionate) (ACS2), EC 6.2.1.17
   ATP + Coenzyme A + Propionate (n-C3:0) -> AMP + Propanoyl-CoA + Diphosphate  (cytosol)
   Genes: SGB_008__k141_53787_6

2. PACPT_1
   Coenzyme A + Propionyladenylate <-> AMP + Propanoyl-CoA  (cytosol)
   Genes: SGB_008__k141_53787_6

3. APAT_1
   ATP + Propionate (n-C3:0) <-> Propionyladenylate + Diphosphate  (cytosol)
   Genes: SGB_008__k141_53787_6